Urea cycle in Enterococcus faecium UC7251
Subsystem of AGORA2 Enterococcus faecium UC7251, a genome-scale metabolic model of Enterococcus faecium UC7251, version 2.01. It holds 5 reactions and 8 genes.

reaction | equation | compartment | EC | gene rule | PMID
L-Glutamate 5-Semialdehyde Dehydratase (Spontaneous) | L-Glutamate 5-semialdehyde -> 1-Pyrroline-5-carboxylate + H2O + H+ | cytosol | - | - | -
Glycine Amidinotransferase, Cytosolic | L-arginine + Glycine <-> guanidinoacetic acid + Ornithine | cytosol | 2.1.4.1 | L234_RS00350 | -
ornithine carbamoyltransferase | Carbamoyl phosphate + Ornithine <-> L-citrulline + H+ + phosphate | cytosol | 2.1.3.3 | 1328870.3.142_21.peg | -
L Citrulline N5 carbamoyldihydrolase | L-citrulline + H2O + 2 H+ -> CO2 + Ammonium + Ornithine | cytosol | - | L234_RS02450 or L234_RS03810 or WP_038811075.1 or bsh [WP_002317802.1] | -
Ornithine Decarboxylase | H+ + Ornithine -> CO2 + Putrescine | cytosol | 4.1.1.17 | L234_RS11800 or WP_002305975.1 | -

Genes: L234_RS02450, L234_RS03810, WP_038811075.1, bsh, L234_RS00350, 1328870.3.142_21.peg, L234_RS11800, WP_002305975.1